AGORA2 Escherichia coli O104 H4 str 11 02092: genome-scale metabolic model of Escherichia coli O104 H4 str 11 02092 (version 2.01)
AGORA2 reconstructs the metabolism of human-associated microbes: drafts from KBase/ModelSEED refined with the DEMETER pipeline (Heinken et al. 2023, PMID 36658342).

The model has 3624 reactions, 3139 metabolites and 1396 genes. Metabolites by compartment: cytosol 2015, extracellular space 562, periplasm 562.

Subsystems (reactions, genes):
- Transport, periplasmatic: 1159, 0
- Exchange/demand reaction: 582, 115
- Glycerophospholipid metabolism: 205, 76
- Drug metabolism: 185, 4
- Fatty acid synthesis: 132, 11
- Nucleotide interconversion: 86, 74
- Arginine and proline metabolism: 44, 65
- Reactions with no subsystem: 41, 20
- Cell wall biosynthesis: 39, 36
- Glycolysis/gluconeogenesis: 38, 70
- Pyruvate metabolism: 35, 71
- Xenobiotics metabolism: 34, 43
- Pentose and glucuronate interconversions: 33, 48
- Phenylalanine metabolism: 33, 40
- Fructose and mannose metabolism: 33, 53
- Valine, leucine, and isoleucine metabolism: 32, 38
- Pentose phosphate pathway: 32, 44
- Lipopolysaccharide biosynthesis: 31, 32
- Methionine and cysteine metabolism: 30, 42
- Ubiquinone and other terpenoid-quinone biosynthesis: 29, 18
- Folate metabolism: 29, 36
- Citric acid cycle: 26, 38
- Starch and sucrose metabolism: 25, 29
- Flavonoid, isoflavonoid, and polyphenol metabolism: 24, 22
- Glycine, serine, alanine, and threonine metabolism: 23, 44
- Pyrimidine synthesis: 23, 22
- Lysine metabolism: 21, 24
- Fatty acid oxidation: 21, 22
- Vitamin B12 metabolism: 21, 14
- Glyoxylate and dicarboxylate metabolism: 20, 41
- Aminosugar metabolism: 20, 36
- NAD metabolism: 20, 27
- Terpenoid backbone biosynthesis: 20, 16
- Biotin metabolism: 19, 12
- Tryptophan metabolism: 18, 28
- Peptide metabolism: 18, 10
- Propanoate metabolism: 17, 30
- Purine catabolism: 17, 25
- Galactose metabolism: 17, 23
- Pyrimidine catabolism: 16, 20
- Histidine metabolism: 16, 18
- Miscellaneous: 15, 32
- Thiamine metabolism: 15, 23
- Vitamin B6 metabolism: 14, 18
- Vitamin B2 metabolism: 14, 18
- CoA synthesis: 13, 11
- Glutamate metabolism: 13, 23
- Sulfur metabolism: 13, 21
- Purine synthesis: 13, 13
- Sphingolipid metabolism: 13, 7
- Glutathione metabolism: 12, 24
- Alanine and aspartate metabolism: 12, 17
- Inositol phosphate metabolism: 11, 10
- Tyrosine metabolism: 9, 21
- Butanoate metabolism: 9, 8
- Urea cycle: 9, 20
- Heme synthesis: 9, 10
- Ascorbate and aldarate metabolism: 8, 10
- Beta-alanine metabolism: 8, 19
- N-glycan degradation: 7, 7
- Nitrogen metabolism: 7, 6
- Bile acid metabolism: 6, 2
- Plant polysaccharide degradation: 6, 6
- Nucleotide sugar metabolism: 6, 11
- Others: 6, 8
- Vitamin A metabolism: 6, 15
- Methane metabolism: 5, 6
- O-glycan degradation: 5, 3
- Unassigned: 5, 9
- Aminobenzoate degradation: 4, 5
- Nucleotide salvage pathway: 4, 6
- Phenylpropanoid biosynthesis: 4, 2
- Cholesterol metabolism: 4, 4
- Squalene and cholesterol synthesis: 4, 9
- Geraniol degradation: 4, 9
- Zeatin biosynthesis: 3, 4
- Fluorobenzoate degradation: 3, 1
- Benzoate degradation: 3, 2
- Steroid metabolism: 3, 5
- Tetrahydrobiopterin metabolism: 3, 2
- Fatty acid biosynthesis: 3, 2
- Selenoamino acid metabolism: 3, 5
- ROS detoxification: 3, 9
- Toluene degradation: 2, 3
- Atrazine degradation: 2, 2
- Oxidative phosphorylation: 2, 3
- Biosynthesis of siderophore group nonribosomal peptides: 2, 3
- Polyketide sugar unit biosynthesis: 2, 1
- Nicotine degradation: 2, 2
- Primary amine metabolism: 2, 2
- Diterpenoid biosynthesis: 2, 1
- tRNA Charging: 2, 3
- Bile acid synthesis: 2, 12
- Taurine and hypotaurine metabolism: 2, 7
- Histone phosphorylation: 2, 5
- Limonene and pinene degradation: 2, 3
- Naphthalene degradation: 2, 2
- CoA catabolism: 2, 3
- Carbon fixation pathways in prokaryotes: 1, 4
- Glycine, serine and threonine metabolism: 1, 1
- Ether lipid metabolism: 1, 1
- Transport, extracellular: 1, 0
- C5-branched dibasic acid metabolism: 1, 2
- Heparan sulfate degradation: 1, 2
- Glycosphingolipid metabolism: 1, 1
- Arachidonic acid metabolism: 1, 2
- D-Arginine and D-ornithine metabolism: 1, 2
- Cyanoamino acid metabolism: 1, 3
- Lipoate metabolism: 1, 2
- Carbon fixation in photosynthetic organisms: 1, 1
- Isoquinoline alkaloid biosynthesis: 1, 1